One subsystem of AGORA2 Escherichia coli KTE204, a genome-scale metabolic model of Escherichia coli KTE204, version 2.01: 6 reactions and 8 genes.

- L-Carnitinyl-CoA <=> crotonobetainyl-CoA + Water in the cytosol. Carnityl-CoA dehydratse (EC 4.2.1.149), encoded by A15I_RS00825 or WP_000004399.1. MetaNetX MNXR20191.
- 2,3-Dihydroxybenzoate + ATP + proton => (2,3-Dihydroxybenzoyl)adenylate + Diphosphate in the cytosol. 2,3-dihydroxybenzoate adenylate synthase (EC 2.7.7.58), encoded by A15I_RS21700. MetaNetX MNXR1543.
- L-Arginyl-Protein + Water + proton <=> Ammonium + Protein L-citrulline in the cytosol. Protein arginine iminohydrolase, encoded by A15I_RS22385.
- Nicotinamide adenine dinucleotide phosphate + Protein dithiol <=> proton + Nicotinamide adenine dinucleotide phosphate - reduced + Protein disulfide in the cytosol. NADPH protein-disulfide oxidoreductase, encoded by A15I_RS02500. MetaNetX MNXR7442.
- ATP + Dephospho-CoA + proton <=> Adenine + 2-(5-triphosphoribosyl)-3-dephospho-CoA in the cytosol. triphosphoribosyl-dephospho-CoA synthase, encoded by WP_001295473.1 or A15I_RS12530.
- Water + Peptide-L-methionine + Oxidized thioredoxin <=> Peptide-L-methionine (R)-S-oxide + Reduced thioredoxin in the cytosol. Peptide-methionine thioredoxin-disulfide S-oxidoreductase, encoded by A15I_RS15785. MetaNetX MNXR85179.

Subsystem: Others